B_fragilis (behzadk/ParaGEM): Central Metabolism
Organism: an organism or community that the file does not name
3 reactions and 4 genes.
The model file names no subsystems; reactions are grouped by the subsystem or pathway that their identifiers have in BiGG, VMH, KEGG or MetaCyc, so a group may be only a fragment of its pathway.

1. Fumarate reductase / succinate dehydrogenase (irreversible) (periplasmic, membrane potential dissipating)
   Menaquinone 8 [cytosol] + Succinate [cytosol] + 2 H+ [periplasm] -> Fumarate [cytosol] + 2 H+ [cytosol] + Menaquinol 8 [cytosol]
   Genes: CAH10005_1 and CAH10006_1 and CAH10007_1

2. Isobutyryl-CoA mutase, EC 5.4.99.13
   Butanoyl-CoA <-> Isobutyryl-CoA  (cytosol)

3. Pyruvate,phosphate dikinase., EC 2.7.9.1
   ATP + Phosphate + Pyruvate -> AMP + H+ + Phosphoenolpyruvate + Diphosphate  (cytosol)
   Genes: CAH08267_1

Genes: CAH10005_1, CAH10006_1, CAH10007_1, CAH08267_1